One subsystem of AGORA2 Stenotrophomonas maltophilia K279a, a genome-scale metabolic model of Stenotrophomonas maltophilia K279a, version 2.01: 13 reactions and 21 genes.

reaction | equation | compartment | EC | gene rule | PMID
2-Hydroxybutyrate:NAD+ Oxidoreductase | 2-Hydroxybutyrate + Nicotinamide adenine dinucleotide <=> 2-Oxobutanoate + proton + Nicotinamide adenine dinucleotide - reduced | cytosol | 1.1.1.27 | SMLT_RS13830 | -
Acetoacetyl Coenzyme A:Acetate Coa-Transferase | Acetoacetate + ATP + Coenzyme A => Acetoacetyl-CoA + AMP + Diphosphate | cytosol | 6.2.1.16 | unknown gene and (SMLT_RS10750 or K7574_RS09715) | -
Acetate Coenzyme A Ligase (ADP-Forming) | ATP + Coenzyme A + Propionate => ADP + hydrogenphosphate + Propanoyl-CoA | cytosol | 6.2.1.13 | (WP_005411661.1 or SMLT_RS21915) and (SMLT_RS04515 or WP_012479243.1) | -
2-Methylcitrate Synthase | Water + Oxaloacetate + Propanoyl-CoA => 2-methylcitrate(3-) + Coenzyme A + proton | cytosol | 2.3.3.5 | (prpC or SMLT_RS17180) or SMLT_RS01085 | -
2-methylcitrate dehydratase | 2-methylcitrate(3-) => (Z)-but-2-ene-1,2,3-tricarboxylate + Water | cytosol | 4.2.1.79 | (WP_012481005.1 or SMLT_RS17155) or SMLT_RS17175 | -
2-methylisocitrate dehydratase | (Z)-but-2-ene-1,2,3-tricarboxylate + Water => (2S,3R)-3-hydroxybutane-1,2,3-tricarboxylate | cytosol | 4.2.1.99 | - | -
methylisocitrate lyase | (2S,3R)-3-hydroxybutane-1,2,3-tricarboxylate <=> Pyruvate + Succinate | cytosol | 4.1.3.30 | SMLT_RS17185 or prpB | -
Malonyl CoA pyruvate carboxytransferase | Malonyl-CoA + Pyruvate <=> Acetyl-CoA + Oxaloacetate | cytosol | - | WP_005412492.1 or SMLT_RS05325 | -
S 2 Methyl 3 oxopropanoyl CoA pyruvate carboxyltransferase | (S)-methylmalonyl-CoA(5-) + Pyruvate <=> Oxaloacetate + Propanoyl-CoA | cytosol | - | WP_005412492.1 or SMLT_RS05325 | -
Acetyl Coenzyme A Synthase (Propionate) | ATP + Coenzyme A + Propionate => AMP + Propanoyl-CoA + Diphosphate | cytosol | 6.2.1.17 | SMLT_RS04515 or WP_012479243.1 | -
ATP:branched-chain-fatty-acid 1-phosphotransferase | ATP + proton + Isobutyrate, 2-Methylpropanoate <=> 2-Methylpropanoyl phosphate + ADP | cytosol | - | WP_012479373.1 | -
(S)-Methylmalonyl-CoA hydrolase | Water + (S)-methylmalonyl-CoA(5-) <=> Methylmalonate + Coenzyme A + proton | cytosol | - | SMLT_RS01180 | -
3-Oxopropanoate:NADP+ oxidoreductase (decarboxylating, CoA-acetylating) | Coenzyme A + 3-oxopropanoate + Nicotinamide adenine dinucleotide phosphate <=> proton + Malonyl-CoA + Nicotinamide adenine dinucleotide phosphate - reduced | cytosol | - | SMLT_RS16310 or WP_012480893.1 | -

Subsystem: Propanoate metabolism